Carbohydrate Metabolism: Complex Sugar Metabolism in an organism or community that the file does not name
Subsystem of Model Exported from COBRA Toolbox (Diogo-Antunes/MastersProject), a genome-scale metabolic model of an organism or community that the file does not name. It holds 21 reactions and 14 genes.

- Cellobiose + H2O-H2O -> 2 D-Glucose in the extracellular. Beta glucosidase cellobiose (EC 3.2.1.21, 3.2.1.74), encoded by BZO99_RS03005. PMID 23974365.
- H2O-H2O + Maltose 6'-phosphate -> D-Glucose-6-phosphate + D-Glucose in the cytosol. Maltose 6  phosphate glucosidase (EC 3.2.1.122), encoded by BZO99_RS09655. PMID 25527553.
- Phosphate + Alpha,alpha'-Trehalose-6-phosphate <-> Beta-D-Glucose-1-phosphate + D-Glucose-6-phosphate in the cytosol. Trehalose-6-phosphate glycosidase (EC 2.4.1.216), encoded by BZO99_RS04525. PMID 25527553.
- Maltose + Phosphate <-> Beta-D-Glucose-1-phosphate + D-Glucose in the cytosol. Maltose phosphorylase (EC 2.4.1.8), encoded by BZO99_RS09655 or BZO99_RS04525. PMID 23974365.
- H2O-H2O + Maltoheptaose -> D-Glucose + Maltohexaose in the cytosol. Maltodextrin glucosidase (maltoheptaose) (EC 3.2.1.20), encoded by BZO99_RS10565. PMID 29020004.
- H2O-H2O + Maltohexaose -> D-Glucose + Maltopentaose in the cytosol. Maltodextrin glucosidase (maltohexaose) (EC 3.2.1.20), encoded by BZO99_RS10565. PMID 29020004.
- H2O-H2O + Maltopentaose -> D-Glucose + Maltotetraose in the cytosol. Maltodextrin glucosidase (maltopentaose) (EC 3.2.1.20, 3.2.1.74), encoded by BZO99_RS10565. PMID 29020004.
- H2O-H2O + Maltotetraose -> D-Glucose + Maltotriose in the cytosol. Maltodextrin glucosidase (maltotetraose), encoded by BZO99_RS10565. PMID 29020004.
- H2O-H2O + Maltotriose -> D-Glucose + Maltose in the cytosol. Maltodextrin glucosidase (maltotriose) (EC 3.2.1.20), encoded by BZO99_RS10565. PMID 30625152, 29020004.
- H2O-H2O + Maltose -> 2 D-Glucose in the cytosol. Alpha glucosidase (EC 3.2.1.20), encoded by BZO99_RS09635 or BZO99_RS09650. PMID 23974365, 25527553, 30625152.
- Acetyl-CoA + Maltose -> Acetyl-maltose + Coenzyme-A in the cytosol. Maltose O-acetyltransferase (EC 2.3.1.79), encoded by BZO99_RS07975 or BZO99_RS09640. PMID 23974365, 32194617, 25527553, 30625152, 29020004.
- Maltose + Phosphate -> D-Glucose-1-phosphate + D-Glucose in the cytosol. Maltodextrin phosphorylase (maltose) (EC 2.4.1.1), encoded by BZO99_RS10560. PMID 32194617.
- D-Glucose-1-phosphate + H+ + UTP <-> Diphosphate + UDPglucose in the cytosol. UTP-glucose-1-phosphate uridylyltransferase (irreversible) (EC 2.7.7.9, 2.7.7.64), encoded by BZO99_RS08265. PMID 23974365, 32194617, 26970054, 29147021, 25527553, 29020004.
- ATP + D-Glucose-1-phosphate + H+ -> ADPglucose + Diphosphate in the cytosol. Glucose-1-phosphate adenylyltransferase (EC 2.7.7.27), encoded by BZO99_RS10545 and BZO99_RS10550. PMID 23974365, 32194617, 29020004.
- ADPglucose -> ADP + Glycogen + H+ in the cytosol. Glycogen synthase (ADPGlc) (EC 2.4.1.21), encoded by BZO99_RS10555. PMID 32194617, 29020004.
- Maltopentaose + Phosphate <-> D-Glucose-1-phosphate + Maltotetraose in the cytosol. Maltodextrin phosphorylase (maltopentaose) (EC 2.4.1.1), encoded by BZO99_RS10560. PMID 32194617.
- Maltohexaose + Phosphate <-> D-Glucose-1-phosphate + Maltopentaose in the cytosol. Maltodextrin phosphorylase (maltohexaose) (EC 2.4.1.1), encoded by BZO99_RS10560. PMID 32194617.
- Maltoheptaose + Phosphate <-> D-Glucose-1-phosphate + Maltohexaose in the cytosol. Maltodextrin phosphorylase (maltoheptaose) (EC 2.4.1.1), encoded by BZO99_RS10560. PMID 32194617.
- Maltotetraose + Phosphate -> D-Glucose-1-phosphate + Maltotriose in the cytosol. Maltodextrin phosphorylase (maltotetraose) (EC 2.4.1.1), encoded by BZO99_RS10560. PMID 32194617.
- Maltotriose + Phosphate -> D-Glucose-1-phosphate + Maltose in the cytosol. Maltodextrin phosphorylase (maltotriose) (EC 2.4.1.1), encoded by BZO99_RS10560. PMID 32194617.
- H2O-H2O + Alpha,alpha'-Trehalose-6-phosphate -> D-Glucose-6-phosphate + D-Glucose in the cytosol. Trehalose-6-phosphate hydrolase (EC 3.2.1.93, 3.2.1.122), encoded by BZO99_RS09635 or BZO99_RS05755. PMID 23974365, 29147021, 25527553, 30625152, 29020004.

Genes: BZO99_RS03005, BZO99_RS08265, BZO99_RS10555, BZO99_RS10545, BZO99_RS10550, BZO99_RS09655, BZO99_RS09635, BZO99_RS09650, BZO99_RS07975, BZO99_RS09640, BZO99_RS10565, BZO99_RS10560, BZO99_RS04525, BZO99_RS05755